One subsystem of KBase model GCF_000250675.2, a genome-scale metabolic model of Nocardia brasiliensis ATCC 700358: 9 reactions and 10 genes.
The model file names no subsystems; reactions are grouped by the subsystem or pathway that their identifiers have in BiGG, VMH, KEGG or MetaCyc, so a group may be only a fragment of its pathway.

1. rxn01203, EC 4.1.2.-
   2,4-Dihydroxyhept-2-enedioate -> Pyruvate + 4-Oxobutanoate  (cytosol)
   Genes: O3I_RS22540

2. 5-carboxymethyl-2-hydroxymuconic-semialdehyde:NAD+ oxidoreductase, EC 1.1.1.312, 1.2.1.45, 1.2.1.60
   H2O + NAD + 5-Carboxymethyl-2-hydroxymuconic semialdehyde -> NADH + 2 H+ + 5-Carboxymethyl-2-hydroxymuconate  (cytosol)
   Genes: O3I_RS22525 and O3I_RS22520

3. 5-Carboxymethyl-2-hydroxymuconate delta2,delta4-2-oxo,delta3-isomerase, EC 5.3.3.10
   5-Carboxymethyl-2-hydroxymuconate <-> 5-Carboxy-2-oxohept-3-enedioate  (cytosol)
   Genes: O3I_RS22515

4. 5-Oxopent-3-ene-1,2,5-tricarboxylate carboxy-lyase, EC 4.1.1.68
   H+ + 5-Carboxy-2-oxohept-3-enedioate -> CO2 + 2-Hydroxyhepta-2,4-dienedioate  (cytosol)
   Genes: O3I_RS31885 and O3I_RS17720

5. rxn02885, EC 5.3.2.M1, 5.3.3.-
   2-Hydroxyhepta-2,4-dienedioate -> 2-Oxohept-3-enedioate  (cytosol)
   Genes: O3I_RS31885 and O3I_RS17720

6. 3-Hydroxyphenylacetate,NADH:oxygen oxidoreductase (3-hydroxylating), EC 1.14.13.3, 1.14.14.9
   NADH + O2 + H+ + 3-Hydroxyphenylacetate -> H2O + NAD + Homoprotocatechuate  (cytosol)
   Genes: O3I_RS19150

7. L-tyrosine carboxy-lyase (tyramine-forming), EC 4.1.1.25, 4.1.1.28
   H+ + L-Tyrosine -> CO2 + Tyramine  (cytosol)
   Genes: O3I_RS34200 and O3I_RS07150

8. rxn02883, EC 4.2.1.-
   2,4-Dihydroxyhept-2-enedioate -> H2O + 2-Oxohept-3-enedioate  (cytosol)
   Genes: O3I_RS22535

9. 4-hydroxyphenylacetate,NADH:oxygen oxidoreductase (3-hydroxylating), EC 1.14.13.3, 1.14.14.9
   NADH + O2 + H+ + 4-Hydroxyphenylacetate -> H2O + NAD + Homoprotocatechuate  (cytosol)
   Genes: O3I_RS19150

Genes: O3I_RS31885, O3I_RS17720, O3I_RS22540, O3I_RS22515, O3I_RS22525, O3I_RS22520, O3I_RS19150, O3I_RS34200, O3I_RS07150, O3I_RS22535

Subsystem: Tyrosine metabolism